AGORA 1.03 Agrobacterium tumefaciens F2: Pyrimidine synthesis
Organism: Agrobacterium tumefaciens F2
12 reactions and 16 genes.

reaction | equation | compartment | EC | gene rule | PMID
Carbamoyl-Phosphate Synthase (Glutamine-Hydrolysing) | 2 ATP + L-glutamine + H2O + Bicarbonate -> 2 ADP + Carbamoyl phosphate + L-glutamate(1-) + 2 H+ + phosphate | cytosol | 6.3.5.5 | 1050720.3.peg.1667 or 1050720.3.peg.1675 | -
aspartate carbamoyltransferase | L-aspartate(1-) + Carbamoyl phosphate -> N-Carbamoyl-L-aspartate + H+ + phosphate | cytosol | 2.1.3.2 | 1050720.3.peg.2515 | -
Dihydroorotase | (S)-dihydroorotate + H2O <-> N-Carbamoyl-L-aspartate + H+ | cytosol | 3.5.2.3 | 1050720.3.peg.1043 or 1050720.3.peg.2516 | -
CTP Synthase (Glutamine) | ATP + L-glutamine + H2O + UTP -> ADP + CTP + L-glutamate(1-) + 2 H+ + phosphate | cytosol | 6.3.4.2 | 1050720.3.peg.2240 | -
dihydoorotic acid dehydrogenase (quinone8) | (S)-dihydroorotate + Ubiquinone-8 -> Orotate + Ubiquinol-8 | cytosol | - | g.23531.CDS.1581 | -
Orotidine-5-phosphate pyrophosphate phosphoribosyltransferase | Orotate + 5-Phospho-alpha-D-ribose 1-diphosphate -> Orotidine 5-phosphate + Diphosphate | cytosol | - | 1050720.3.peg.1045 | -
Orotidine-5-Phosphate Decarboxylase | H+ + Orotidine 5-phosphate -> CO2 + UMP | cytosol | 4.1.1.23 | 1050720.3.peg.938 | -
dihydroorotic acid (menaquinone-8) | (S)-dihydroorotate + Menaquinone 8 -> Menaquinol 8 + Orotate | cytosol | - | g.23531.CDS.1581 | -
Fumarate dependent DHORD | (S)-dihydroorotate + Fumarate -> Orotate + Succinate | cytosol | 1.3.98.1 | 1050720.3.peg.1090 | -
thymidine kinase GTPThymidine | GTP + Thymidine -> dTMP + GDP + H+ | cytosol | - | - | -
Uridine Kinase (ATP:Uridine) | ATP + Uridine -> ADP + H+ + UMP | cytosol | 2.7.1.213, 2.7.1.48 | - | -
yUMP synthetase | alpha-D-Ribose 5-phosphate + uracil <-> H2O + Pseudouridine 5-phosphate | cytosol | - | (g.23531.CDS.832 and g.23531.CDS.1496) or (g.23531.CDS.1577 and g.23531.CDS.3928 and g.23531.CDS.829 and g.23531.CDS.2685 and unknown genes | -